Cardiolipin Biosynthesis CL(i-12:0/14:0/i-19:0/20:0) (SMP0676100)

Organism: Rattus norvegicus
Category: Metabolite Pathway / Metabolic
Propagated by homology from SMP0231224

Description:
Cardiolipin (CL) is an important component of the inner mitochondrial membrane where it constitutes about 20% of the total lipid composition. It is essential for the optimal function of numerous enzymes that are involved in mitochondrial energy metabolism (Wikipedia). Cardiolipin biosynthesis occurs mainly in the mitochondria, but there also exists an alternative synthesis route for CDP-diacylglycerol that takes place in the endoplasmic reticulum. This second route may supplement this pathway. All membrane-localized enzymes are coloured dark green in the image. First, dihydroxyacetone phosphate (or glycerone phosphate) from glycolysis is used by the cytosolic enzyme glycerol-3-phosphate dehydrogenase [NAD(+)] to synthesize sn-glycerol 3-phosphate. Second, the mitochondrial outer membrane enzyme glycerol-3-phosphate acyltransferase esterifies an acyl-group to the sn-1 position of sn-glycerol 3-phosphate to form 1-acyl-sn-glycerol 3-phosphate (lysophosphatidic acid or LPA). Third, the enzyme 1-acyl-sn-glycerol-3-phosphate acyltransferase converts LPA into phosphatidic acid (PA or 1,2-diacyl-sn-glycerol 3-phosphate) by esterifying an acyl-group to the sn-2 position of the glycerol backbone. PA is then transferred to the inner mitochondrial membrane to continue cardiolipin synthesis. Fourth, magnesium-dependent phosphatidate cytidylyltransferase catalyzes the conversion of PA into CDP-diacylglycerol. Fifth, CDP-diacylglycerol--glycerol-3-phosphate 3-phosphatidyltransferase synthesizes phosphatidylglycerophosphate (PGP). Sixth, phosphatidylglycerophosphatase and protein-tyrosine phosphatase dephosphorylates PGP to form phosphatidylglycerol (PG). Last, cardiolipin synthase catalyzes the synthesis of cardiolipin by transferring a phosphatidyl group from a second CDP-diacylglycerol to PG. It requires a divalent metal cation cofactor.

References:
PMID 15057822, PMID 22673903, PMID 15489334, PMID 15632090